# O-Antigen repeat unit biosynthesis - Yersinia pestis D106004
KEGG pathway ypd00542
Organism: Yersinia pestis D106004 (Prokaryotes > Bacteria > Enterobacteria > Yersinia)
Genes are placed on KEGG's reference pathway by orthology. The organism may not use every step.
Class: Metabolism > Glycan biosynthesis and metabolism

O-antigen is a repetitive glycan polymer synthesized as the most variable part in the lipopolysaccharide (LPS) biosynthesis (map00541). Structural diversity of O-antigen repeat units results from genetic diversity as summarized here for completely sequenced Escherichia coli genomes, many of which are for pathogenic strains.

Genes
* rfe (YPD4_3412): putative undecaprenyl-phosphate alpha-N-acetylglucosaminyltransferase [K02851; EC 2.7.8.33, 2.7.8.35]
